Valine, leucine and isoleucine degradation - Glaesserella parasuis ZJ0906
KEGG pathway hpaz00280
Organism: Glaesserella parasuis ZJ0906 (Prokaryotes > Bacteria > other Gammaproteobacteria > Glaesserella)
Derived from the reference map by orthology, which does not show that the pathway is active here.
Class: Metabolism > Amino acid metabolism

## Reactions
  L-Leucine <=> 4-Methyl-2-oxopentanoate. L-Leucine + 2-Oxoglutarate <=> 4-Methyl-2-oxopentanoate + L-Glutamate (R01090, EC 2.6.1.42). Catalysed by branched-chain amino acid aminotransferase: K756_08135.
  Enzyme N6-(dihydrolipoyl)lysine => Enzyme N6-(lipoyl)lysine. Enzyme N6-(dihydrolipoyl)lysine + NAD+ <=> Enzyme N6-(lipoyl)lysine + NADH + H+ (R07618, EC 1.8.1.4). Catalysed by dihydrolipoyl dehydrogenase: K756_03440.
  2-Methylbut-2-enoyl-CoA => (2S,3S)-3-Hydroxy-2-methylbutanoyl-CoA. (2S,3S)-3-Hydroxy-2-methylbutanoyl-CoA <=> 2-Methylbut-2-enoyl-CoA + H2O (R04204, EC 4.2.1.17). Catalysed by 3-hydroxyacyl-CoA dehydrogenase / enoyl-CoA hydratase / 3-hydroxybutyryl-CoA epimerase: K756_05955.
  (2S,3S)-3-Hydroxy-2-methylbutanoyl-CoA <=> 2-Methylacetoacetyl-CoA. (2S,3S)-3-Hydroxy-2-methylbutanoyl-CoA + NAD+ <=> 2-Methylacetoacetyl-CoA + NADH + H+ (R04203, EC 1.1.1.35). Catalysed by 3-hydroxyacyl-CoA dehydrogenase / enoyl-CoA hydratase / 3-hydroxybutyryl-CoA epimerase: K756_05955.
  2-Methylacetoacetyl-CoA => Propanoyl-CoA + Acetyl-CoA. Propanoyl-CoA + Acetyl-CoA <=> CoA + 2-Methylacetoacetyl-CoA (R00927, EC 2.3.1.16). Catalysed by acetyl-CoA acyltransferase: K756_05960.
  Acetyl-CoA <=> Acetoacetyl-CoA. 2 Acetyl-CoA <=> CoA + Acetoacetyl-CoA (R00238, EC 2.3.1.16). Catalysed by acetyl-CoA acyltransferase: K756_05960.
  2-Methylprop-2-enoyl-CoA => (S)-3-Hydroxyisobutyryl-CoA. 2-Methylprop-2-enoyl-CoA + H2O <=> (S)-3-Hydroxyisobutyryl-CoA (R04224, EC 4.2.1.17). Catalysed by 3-hydroxyacyl-CoA dehydrogenase / enoyl-CoA hydratase / 3-hydroxybutyryl-CoA epimerase: K756_05955.
  3-Methylcrotonyl-CoA <=> 3-Hydroxyisovaleryl-CoA. 3-Hydroxyisovaleryl-CoA <=> 3-Methylcrotonyl-CoA + H2O (R04137, EC 4.2.1.17). Catalysed by 3-hydroxyacyl-CoA dehydrogenase / enoyl-CoA hydratase / 3-hydroxybutyryl-CoA epimerase: K756_05955.
  L-Valine <=> 3-Methyl-2-oxobutanoic acid. L-Valine + 2-Oxoglutarate <=> 3-Methyl-2-oxobutanoic acid + L-Glutamate (R01214, EC 2.6.1.42). Catalysed by branched-chain amino acid aminotransferase: K756_08135.
  2-Methyl-3-oxopropanoate => Propanoyl-CoA. 2-Methyl-3-oxopropanoate + CoA + NAD+ <=> Propanoyl-CoA + CO2 + NADH + H+ (R00922, EC 1.2.1.27). Catalysed by malonate-semialdehyde dehydrogenase (acetylating) / methylmalonate-semialdehyde dehydrogenase: K756_10545.
  L-Isoleucine <=> (S)-3-Methyl-2-oxopentanoic acid. L-Isoleucine + 2-Oxoglutarate <=> (S)-3-Methyl-2-oxopentanoic acid + L-Glutamate (R02199, EC 2.6.1.42). Catalysed by branched-chain amino acid aminotransferase: K756_08135.
